Taurine and hypotaurine metabolism in [Clostridium] sp. 42 12 & CAG:75 (metagenomic species pangenome msp_0194)
Subsystem of Gut microbiome atlas model msp_0194, a genome-scale metabolic model of [Clostridium] sp. 42 12 & CAG:75 (metagenomic species pangenome msp_0194). It holds 3 reactions.
The model file names no subsystems; reactions are grouped by the subsystem or pathway that their identifiers have in BiGG, VMH, KEGG or MetaCyc, so a group may be only a fragment of its pathway.

- Phosphate + Acetyl-CoA + H+ <=> CoA + Acetylphosphate in the cytosol. Acetyl-CoA:orthophosphate acetyltransferase (EC 2.3.1.8), no gene assigned.
- ADP + Acetylphosphate => ATP + Acetate + H+ in the cytosol. ATP:acetate phosphotransferase (EC 2.7.2.1, 2.7.2.15), no gene assigned.
- 2-Oxoglutarate + Taurine <=> L-Glutamate + Sulfoacetaldehyde in the cytosol. Taurine:2-oxoglutarate aminotransferase (EC 2.6.1.55), no gene assigned.